SRR9206394.asm1 (Gibbons-Lab/2021_microbiome_course_data): Exchange and demand reactions
Organism: an organism or community that the file does not name
224 reactions.

Boundary reactions, cytosol, leaves the system: P-Cresol; 4-Hydroxy-benzyl alcohol; S-Adenosyl-4-methylthio-2-oxobutanoate; Lipoate (protein bound); Siroheme.
Boundary reactions, extracellular space, both ways: (R)-Propane-1,2-diol; (S)-Propane-1,2-diol; 1,4-alpha-D-glucan; 2',3'-Cyclic AMP; 2',3'-Cyclic CMP; 2',3'-Cyclic GMP; 2',3'-Cyclic UMP; 2,5-diketo-D-gluconate; 2-Aminoethylphosphonate; N 2 methyl 3 5 dinitrophenyl 4 methyl 3 5 dinitroaniline; 2 methylpropanoic acid; N N bis 3 5 dinitrotolyl amine; 3 AMP; 3 CMP; 3-Methylbutanoic acid; 3 methylbutanoic acid; 3 UMP; 4-Aminobutanoate; 4-Amino-5-hydroxymethyl-2-methylpyrimidine; 4-Hydroxybenzoate; Trans 4 Hydroxy L proline; 5'-deoxyribose; 5-Methylcytosine; 5-Methylthio-D-ribose; L-alanine-L-glutamate; 3 Hydroxypentanoic acid; 4-aminobenzoate-glutamate; L Arabinitol; L Arabinitol; Acetate; Acetaldehyde; N-Acetyl-L-glutamate; R Acetoin; Adenine; D-Alanine; L-Alanine; Alginate 5 units of D mannuronate completelly acetylated; L-Arabinose; Alpha-L-Arabinan (3 subunits); L-Arginine; L-Asparagine; L-Aspartate; Biotin; Butyrate (n-C4:0); Benzoate; Calcium; L-Carnosine; Cellobiose; Choline; Choline sulfate; Citrate; Chloride; Carboxymycobactin T (R=8 carbon, final carbon is carboxyl group); CO2; Carbon monoxide; Co2+; 4-Cresol; Copper; L-Cysteine; DAMP; Decanoate (n-C10:0); DCMP; DGMP; DIMP C10H12N4O7P; Deoxyribose; DTMP; DUMP; 1-deoxy-D-xylulose; Enterochelin; Ethanol; Formaldehyde; Fe2+; Iron (Fe3+); Fe(III)dicitrate; Ferrypyoverdine P putida KT2440 specific; Fe-enterobactin; Folate; Formate; D-Fructose; L-Fucose; Fumarate; Sn-Glycero-3-phosphocholine; Glycerophosphoglycerol; Glycerophosphoserine; Beta D-Galactose; D-Galactose; Galactomannan(n=4 repeat units mannose, alpha-1,4 man); Galactomannan(n=6 repeat units mannose, alpha-1,4 man); D-Galacturonate; Glycolaldehyde; D-Glucose; Glucomannan (n=4 repeat units, glc beta-1,4 man); Glucomannan (n=6 repeat units, glc beta-1,4 man); D-Glucuronate; L-Glutamine; L-Glutamate; Beta-1,3/1,4-glucan (Barley, n=4, Glc beta1->3,4 Glc); Beta-1,3/1,4-glucan (Barley, n=6, Glc beta1->3,4 Glc); Glycine; Glycine betaine; Glycerol 3-phosphate; Glycerol; Glycolate; Oxidized glutathione; Reduced glutathione; Guanine; Hydrogen; Hydrogen peroxide; H2O; Hydrogen sulfide; H+; Hydroxylamine; Bicarbonate; L-Histidine; Hexanoate (n-C6:0); Hypoxanthine; Isobutyrate; Isobutanol; L-Isoleucine; IMP; Indole; Myo-Inositol; Iron bound extracellular staphyloferrin A; Iron bound extracellular staphyloferrin B; Potassium; D-Lactate; L-Lactate; Lactose; L-Leucine; Lipoate; Laminaribiose; L-Lysine; M-Xylene; D-Malate; L-Malate; D-Mannose; 2(alpha-D-Mannosyl)-D-glycerate; Mannotetraose; Melibiose; Methanol; D-Methionine; L-Methionine; 1-O-methyl-Beta-D-glucuronate; L methionine R oxide; L Methionine S oxide; Magnesium; Manganese; Molybdate; Nitrogen; Ammonium.
Boundary reactions, extracellular space, both ways: Nitrite; Nitrate; Nitric oxide; O2; Octadecenoate (n-C18:1); Octanoate (n-C8:0); Ornithine; Oxalate; P-methyltoluene; Phenylacetaldehyde; Phenylethyl alcohol; Phenethylamine; L-Phenylalanine; Protoheme; Phosphate; Pimelate; Propionate (n-C3:0); Diphosphate; 1-Propanol; L-Proline; L-Prolinylglycine; Pentanoate; Putrescine; Pyoverdine P putida specific; Pyruvate; Raffinose; D-Ribose; Riboflavin C17H20N4O6; L-Rhamnose; Sulfur; Salicylate; Salmochelin-S4; Salmochelin-S4-Fe-III; D-Sorbitol; Selenate; D-Serine; L-Serine; Siroheme; Selenite; Sulfite; Sulfate; Spermidine; Staphyloferrin A; Staphyloferrin B; Succinate; D-tartrate; Thiamin; L-Threonine; Thymine; 2 4 6 Trinitrotoluene; Toluene; Trehalose; L-Tryptophan; Thiosulfate; L-Tyrosine; UDP-N-acetyl-D-glucosamine; Undecaprenyl diphosphate; Undecaprenyl phosphate; Uracil; Urate; Urea; L-Valine; Xanthine; Xanthosine 5'-phosphate; Xylotriose; D-Xylose; Xylan (4 backbone units, 1 glcur side chain); Xylobiose; Zinc.